Bacteroides thetaiotaomicron 7330 (maitevs/proyecto_redes): Peptidoglycan Metabolism
Organism: Bacteroides thetaiotaomicron
4 reactions and 3 genes.
The model file names no subsystems; reactions are grouped by the subsystem or pathway that their identifiers have in BiGG, VMH, KEGG or MetaCyc, so a group may be only a fragment of its pathway.

1. Glutamine synthetase (uaaAgld) (GLNSP1), EC 6.3.1.2
   ATP-energy + Ammonium + Undecaprenyl-diphospho-N-acetylmuramoyl-(N-acetylglucosamine)-L-alanyl-D-glutamyl-L-lysyl-D-alanyl-D-alanine => ADP + H+ + phosphate + Undecaprenyl-diphospho-N-acetylmuramoyl-(N-acetylglucosamine)-L-alanyl-D-glutaminyl-L-lysyl-D-alanyl-D-alanine  (cytosol)
   Genes: Bacteroides_thetaiotaomicron_7330__.RAST.CDS.2488

2. Phospho-N-acetylmuramoyl-pentapeptide-transferase (gamma-glutamate) (PAPPT2), EC 2.7.8.13
   Undecaprenyl phosphate + UDP-N-acetylmuramoyl-L-alanyl-gamma-D-glutamyl-L-lysyl-D-alanyl-D-alanine => Undecaprenyl-diphospho-N-acetylmuramoyl-L-alanyl-gamma-D-glutamyl-L-lysyl-D-alanyl-D-alanine + UMP  (cytosol)
   Genes: Bacteroides_thetaiotaomicron_7330__.RAST.CDS.4988

3. UDP-N-acetylglucosamine-N-acetylmuramyl-(pentapeptide)pyrophosphoryl-undecaprenol N-acetylglucosamine transferase (UAGPT2), EC 2.4.1.227
   UDP-N-acetyl-alpha-D-glucosamine(2-) + Undecaprenyl-diphospho-N-acetylmuramoyl-L-alanyl-gamma-D-glutamyl-L-lysyl-D-alanyl-D-alanine => H+ + Undecaprenyl-diphospho-N-acetylmuramoyl-(N-acetylglucosamine)-L-alanyl-gamma-D-glutamyl-L-lysyl-D-alanyl-D-alanine + UDP  (cytosol)
   Genes: Bacteroides_thetaiotaomicron_7330__.RAST.CDS.4992

4. Glutamine synthetase (uaaGgla) (GLNSP2), EC 6.3.1.2, 6.3.5.-
   ATP-energy + Ammonium + Undecaprenyl-diphospho-N-acetylmuramoyl-(N-acetylglucosamine)-L-alanyl-gamma-D-glutamyl-L-lysyl-D-alanyl-D-alanine => ADP + H+ + phosphate + Undecaprenyl-diphospho-N-acetylmuramoyl-(N-acetylglucosamine)-L-alanyl-D-isoglutaminyl-L-lysyl-D-alanyl-D-alanine  (cytosol)
   Genes: Bacteroides_thetaiotaomicron_7330__.RAST.CDS.2488